One subsystem of AGORA2 Salmonella enterica subsp enterica serovar Agona str 68 U 05, a genome-scale metabolic model of Salmonella enterica subsp enterica serovar Agona str 68 U 05, version 2.01: 15 reactions and 25 genes.

reaction | equation | compartment | EC | gene rule | PMID
Erythrose 4-phosphate dehydrogenase | D-Erythrose 4-phosphate + H2O + NAD+ <=> 4-Phospho-D-erythronate + 2 H+ + NADH | cytosol | 1.2.1.72 | (SA68_RS21760 or SA68_RS20420) or (SA68_RS08175 or WP_000218338.1) | -
Erythronate 4-phosphate (4per) dehydrogenase | 4-Phospho-D-erythronate + NAD+ <=> H+ + NADH + 2-Oxo-3-hydroxy-4-phosphobutanoate | cytosol | 1.1.1.290 | 1265620.3.3373_3.peg | -
O-Phospho-4-hydroxy-L-threonine:2-oxoglutarate aminotransferase | L-glutamate + 2-Oxo-3-hydroxy-4-phosphobutanoate <=> 2-Oxoglutarate + O-Phospho-4-hydroxy-L-threonine | cytosol | 2.6.1.52 | 1265620.3.2842.peg | -
4-Hydroxy-L-threonine synthase | H2O + O-Phospho-4-hydroxy-L-threonine => 4-Hydroxy-L-threonine + phosphate | cytosol | 4.2.3.1 | SA68_RS24305 or WP_000781110.1 | -
NAD-dependent threonine 4-phosphate dehydrogenase | NAD+ + O-Phospho-4-hydroxy-L-threonine <=> 2-Amino-3-oxo-4-phosphonooxybutyrate + H+ + NADH | cytosol | 1.1.1.262 | 1265620.3.459_6.peg | -
4-hydroxythreonine-4-phosphate dehydrogenase | 2-Amino-3-oxo-4-phosphonooxybutyrate + H+ => 3-Amino-2-oxopropyl phosphate + CO2 | cytosol | 1.1.1.262 | SA68_RS26310 or SA68_RS08980 or WP_000448751.1 | -
pyridoxine 5-phosphate synthase | 3-Amino-2-oxopropyl phosphate + 1-deoxy-D-xylulose 5-phosphate => 2 H2O + H+ + Pyridoxine 5-phosphate + phosphate | cytosol | 2.6.99.2 | 1265620.3.1692.peg | -
Pyridoxine 5-Phosphate Oxidase | O2 + Pyridoxine 5-phosphate => Hydrogen peroxide + Pyridoxal 5-phosphate | cytosol | 1.4.3.5 | 1265620.3.605.peg | -
Pyridoxal 5-Phosphate Phosphatase | H2O + Pyridoxal 5-phosphate => phosphate + Pyridoxal | cytosol | 3.1.3.74 | 1265620.3.3488_16.peg or 1265620.3.3650_16.peg or 1265620.3.3651_16.peg or 1265620.3.3671_16.peg | -
Pyridoxal Kinase | ATP + Pyridoxal => ADP + H+ + Pyridoxal 5-phosphate | cytosol | 2.7.1.35 | 1265620.3.1847_11.peg or 1265620.3.607_11.peg | -
pyridoxine 5-phosphate oxidase (anaerboic | NAD+ + Pyridoxine 5-phosphate => H+ + NADH + Pyridoxal 5-phosphate | cytosol | 1.4.3.5 | - | -
4-(phosphonooxy)threonine:NAD oxidoreductase | NAD+ + O-Phospho-4-hydroxy-L-threonine <=> 3-Amino-2-oxopropyl phosphate + CO2 + NADH | cytosol | - | SA68_RS26310 or SA68_RS08980 or WP_000448751.1 | -
Pyridoxamine Kinase | ATP + Pyridoxamine => ADP + H+ + Pyridoxamine 5-phosphate | cytosol | 2.7.1.35 | (SA68_RS15285 or SA68_RS09655) or (WP_000241685.1 or SA68_RS24300) | -
Pyridoxamine 5-Phosphate Oxidase | H2O + O2 + Pyridoxamine 5-phosphate => Hydrogen peroxide + Ammonium + Pyridoxal 5-phosphate | cytosol | 1.4.3.5 | SA68_RS09645 | -
Pyridoxine Kinase | ATP + Pyridoxine => ADP + H+ + Pyridoxine 5-phosphate | cytosol | 2.7.1.35 | (SA68_RS15285 or SA68_RS09655) or (SA68_RS24300 or WP_000241685.1) | -

Subsystem: Vitamin B6 metabolism